# Sulfur cycle - Citricoccus sp. SGAir0253
KEGG pathway cig01320
Organism: Citricoccus sp. SGAir0253 (Prokaryotes > Bacteria > Actinomycetota > Citricoccus)
Projected from a reference pathway through KEGG orthologs, so not all of it need apply to this organism.
Class: Pathway map

Reactions
  Sulfate => Adenylyl sulfate. ATP + Sulfate <=> Diphosphate + Adenylyl sulfate (R00529, EC 2.7.7.4). Catalysed by sulfate adenylyltransferase subunit 1: E7744_02080; sulfate adenylyltransferase subunit 2: cysD (E7744_02075).
  Hydrogen sulfide => L-Cysteine. O-Acetyl-L-serine + Hydrogen sulfide <=> L-Cysteine + Acetate (R00897, EC 2.5.1.47). Catalysed by cysteine synthase: cysK (E7744_09170).

Other genes on the map
  E7744_02065: nitrite/sulfite reductase [K00392; EC 1.8.7.1]

Modules complete in this genome
  Cysteine biosynthesis, serine => cysteine (M00021)
